Nitrogen metabolism - Listeria monocytogenes HCC23 (serotype 4a)
KEGG pathway lmh00910
Organism: Listeria monocytogenes HCC23 (serotype 4a) (Prokaryotes > Bacteria > Bacilli > Listeria)
Derived from the reference map by orthology, which does not show that the pathway is active here.
Class: Metabolism > Energy metabolism

The biological process of the nitrogen cycle is a complex interplay among many microorganisms catalyzing different reactions, where nitrogen is found in various oxidation states ranging from +5 in nitrate to -3 in ammonia. The core nitrogen cycle involves four reduction pathways and two oxidation pathways. Nitrogen fixation is the process of reducing atmospheric molecular nitrogen to ammonia, a biologically useful reduced form incorporated into amino acids and other vital compounds. The ability of fixing atmospheric nitrogen by the nitrogenase enzyme complex is present in restricted prokaryotes (diazotrophs). The other reduction pathways are assimilatory nitrate reduction and dissimilatory nitrate reduction both for conversion to ammonia, and denitrification. Denitrification is a respiration in which nitrate or nitrite is reduced as a terminal electron acceptor under low oxygen or anoxic conditions, producing gaseous nitrogen compounds (N2, NO and N2O) to the atmosphere. The two oxidation pathways are nitrification and anaerobic ammonium oxidation (anammox). Nitrification is the oxidation of ammonia (NH3) with oxygen into nitrite followed by the oxidation of nitrite into nitrate. The first step is performed by ammonia-oxidizing microorganisms (e.g., Nitrosomonas and Nitrosococcus) and the second step by nitrite-oxidizing microorganisms (e.g., Nitrobacter). Anammox is a biochemical process of oxidizing ammonium (NH4+) into dinitrogen gas (N2) using nitrite as an electron acceptor. It occurs in the anammoxosome, a membrane bound compartment inside the cytoplasm, of anammox bacteria (e.g., Planctomycetes).

Reactions:
- Ammonia => L-Glutamine. ATP + L-Glutamate + Ammonia <=> ADP + Orthophosphate + L-Glutamine (R00253, EC 6.3.1.2). Catalysed by glutamine synthetase: glnA (LMHCC_1271).
- L-Glutamate <=> Ammonia. L-Glutamate + NADP+ + H2O <=> 2-Oxoglutarate + Ammonia + NADPH + H+ (R00248, EC 1.4.1.13, 1.4.1.4). Catalysed by glutamate dehydrogenase (NADP+): LMHCC_2071; glutamate synthase (NADPH) large chain: LMHCC_0831; glutamate synthase (NADPH) small chain: LMHCC_0832.
- L-Glutamine => L-Glutamate. 2 L-Glutamate + NADP+ <=> L-Glutamine + 2-Oxoglutarate + NADPH + H+ (R00114, EC 1.4.1.13). Catalysed by glutamate synthase (NADPH) large chain: LMHCC_0831; glutamate synthase (NADPH) small chain: LMHCC_0832.
- CO2 => HCO3-. HCO3- + H+ <=> CO2 + H2O (R10092, EC 4.2.1.1). Catalysed by carbonic anhydrase: LMHCC_1816.

Compounds on the reference map, across all species:
Oxygen; CO2; Ammonia; L-Glutamate; Formate; L-Glutamine; Nitrite; Carbamoyl phosphate; Hydroxylamine; Nitrate; HCO3-; Formamide; Nitric oxide; Nitrogen; Nitrile; Nitrous oxide; Cyanate; Carbamate; Hydrazine; Nitroalkane

Related pathways:
- Arginine biosynthesis; Alanine, aspartate and glutamate metabolism; Cyanoamino acid metabolism; Glyoxylate and dicarboxylate metabolism; Methane metabolism; Other carbon fixation pathways
